A KEGG organism pathway
Organism: Bacillus anthracis CDC 684 (Prokaryotes > Bacteria > Bacilli > Bacillus)
Derived from the reference map by orthology, which does not show that the pathway is active here.

## Genes
* secY2 (BAMEG_1861): preprotein translocase, SecY subunit [K03076]
* secY1 (BAMEG_0146): preprotein translocase, SecY subunit [K03076]
* secE (BAMEG_0110): preprotein translocase, SecE subunit [K03073]
* secG (BAMEG_5390): preprotein translocase, SecG subunit [K03075]
* secDF (BAMEG_4675): protein-export membrane protein SecDF [K12257]
* yajC (BAMEG_4680): preprotein translocase, YajC subunit [K03210]
* spoIIIJ2 (BAMEG_5787): stage III sporulation protein J [K03217]
* spoIIIJ1 (BAMEG_5316): stage III sporulation protein J [K03217]
* secA1 (BAMEG_3678): preprotein translocase, SecA subunit [K03070; EC 7.4.2.8]
* secA2 (BAMEG_5472): preprotein translocase, SecA subunit [K03070; EC 7.4.2.8]
* ffH (BAMEG_0648): signal recognition particle protein [K03106; EC 3.6.5.4]
* srpB (BAMEG_0025): Bacterial signal recognition particle RNA [K01983]
* ftsY (BAMEG_0646): signal recognition particle-docking protein FtsY [K03110]
* BAMEG_0376: arsenite-activated ATPase ArsA [K01551; EC 7.3.2.7, 7.3.-.-]
* BAMEG_2352: twin-arginine translocation protein, TatA/E family [K03116]
* BAMEG_2351: TatCD protein [K03118]
* lepB_1 (BAMEG_0482): signal peptidase I [K03100; EC 3.4.21.89]
* BAMEG_B0077: signal peptidase I [K03100; EC 3.4.21.89]
* sipT (BAMEG_3441): signal peptidase I [K03100; EC 3.4.21.89]
* sipS2 (BAMEG_0655): signal peptidase I S [K03100; EC 3.4.21.89]
* sipU (BAMEG_1509): Signal peptidase I U [K03100; EC 3.4.21.89]
* lepB_2 (BAMEG_1521): signal peptidase I [K03100; EC 3.4.21.89]
* lspA (BAMEG_0595): signal peptidase II [K03101; EC 3.4.23.36]
* sipW (BAMEG_3308): signal peptidase I [K13280; EC 3.4.21.89]

Name of this pathway: Protein export - Bacillus anthracis CDC 684
KEGG pathway bah03060
Class: Genetic Information Processing > Folding, sorting and degradation
